EL (cumbof/muODE): ethanol degradation II
Organism: an organism or community that the file does not name
44 reactions and 7 genes.

1. 2,5-dioxopentanoate:NADP+ 5-oxidoreductase, EC 1.2.1.3
   H2O + NADP + 2,5-Dioxopentanoate ⇌ 2 H+ + NADPH + 2-Oxoglutarate  (cytosol)
   Genes: CP001726_1_1834 or CP001726_1_2473

2. Ethanol:NAD+ oxidoreductase, EC 1.1.1.1
   NAD + Ethanol ⇌ H+ + NADH + Acetaldehyde  (cytosol)
   Genes: CP001726_1_2472

3. Acetaldehyde:NAD+ oxidoreductase, EC 1.2.1.3
   H2O + NAD + Acetaldehyde → 2 H+ + NADH + Acetate  (cytosol)
   Genes: CP001726_1_1834 or CP001726_1_2473

4. Acetate:CoA ligase (AMP-forming), EC 6.2.1.1
   ATP + CoA + Acetate → H+ + AMP + PPi + Acetyl-CoA  (cytosol)
   Genes: CP001726_1_1697 or CP001726_1_1704 or CP001726_1_706

5. ATP:acetate adenylyltransferase, EC 6.2.1.1
   ATP + Acetate → PPi + Acetyl adenylate  (cytosol)
   Genes: CP001726_1_1697 or CP001726_1_1704 or CP001726_1_706

6. acetyl adenylate:CoA acetyltransferase, EC 6.2.1.1
   CoA + Acetyl adenylate → H+ + AMP + Acetyl-CoA  (cytosol)
   Genes: CP001726_1_1697 or CP001726_1_1704 or CP001726_1_706

7. 3-aminopropanal:NAD+ oxidoreductase, EC 1.2.1.3
   2 H+ + NADH + beta-Alanine ⇌ H2O + NAD + 3-Aminopropanal  (cytosol)
   Genes: CP001726_1_1834 or CP001726_1_2473

8. Glycerol:NAD+ oxidoreductase, EC 1.1.1.21
   NAD + Glycerol ⇌ H+ + NADH + D-Glyceraldehyde  (cytosol)
   Genes: CP001726_1_1695 or CP001726_1_2472

9. D-Glyceraldehyde:NAD+ oxidoreductase, EC 1.2.1.3
   H2O + NAD + D-Glyceraldehyde → 2 H+ + NADH + Glycerate  (cytosol)
   Genes: CP001726_1_1834 or CP001726_1_2473

10. 4-Aminobutyraldehyde:NAD+ oxidoreductase, EC 1.2.1.3
   H2O + NADP + 4-Aminobutanal → 2 H+ + NADPH + GABA  (cytosol)
   Genes: CP001726_1_1834 or CP001726_1_2473

11. Retinol:NAD+ oxidoreductase, EC 1.1.1.1
   NAD + Retinol ⇌ H+ + NADH + Retinal  (cytosol)
   Genes: CP001726_1_2472

12. (R)-Mevalonate:NAD+ oxidoreductase, EC 1.1.1.1
   NADH + Mevaldate → NAD + Mevalonic acid  (cytosol)
   Genes: CP001726_1_2472

13. Propane-1,3-diol:NAD+ 1-oxidoreductase, EC 1.1.1.202
   H+ + NADH + Propanal ⇌ NAD + Optal  (cytosol)
   Genes: CP001726_1_2472

14. 4-aminobutanal:NAD+ 1-oxidoreductase, EC 1.2.1.3
   H2O + NAD + 4-Aminobutanal → 2 H+ + NADH + GABA  (cytosol)
   Genes: CP001726_1_1834 or CP001726_1_2473

15. Phenylethylalcohol:NAD+ oxidoreductase, EC 1.1.1.1
   NAD + 2-phenylethanol ⇌ H+ + NADH + alpha-Tolualdehyde  (cytosol)
   Genes: CP001726_1_2472

16. Indole-3-acetaldehyde:NAD+ oxidoreductase, EC 1.2.1.3
   H2O + NAD + Indoleacetaldehyde ⇌ 2 H+ + NADH + Indoleacetate  (cytosol)
   Genes: CP001726_1_1834 or CP001726_1_2473

17. 2-Propyn-1-al:NAD+ oxidoreductase, EC 1.2.1.3
   H2O + NAD + 2-Propyn-1-al ⇌ 2 H+ + NADH + Propynoate  (cytosol)
   Genes: CP001726_1_1834 or CP001726_1_2473

18. D-Glucuronolactone:NAD+ oxidoreductase, EC 1.2.1.3
   2 H2O + NAD + Glucurone → 3 H+ + NADH + D-Glucarate  (cytosol)
   Genes: CP001726_1_1834 or CP001726_1_2473

19. 4-Trimethylammoniobutanal:NAD+ 1-oxidoreductase, EC 1.2.1.3
   H2O + NAD + 4-Trimethylammoniobutanal ⇌ 2 H+ + NADH + gamma-butyrobetaine  (cytosol)
   Genes: CP001726_1_1834 or CP001726_1_2473

20. 3,4-Dihydroxyphenylacetaldehyde:NAD+ oxidoreductase, EC 1.2.1.3
   H2O + NAD + Protocatechuatealdehyde ⇌ 2 H+ + NADH + Homoprotocatechuate  (cytosol)
   Genes: CP001726_1_1834 or CP001726_1_2473

21. (S)-Methylmalonate semialdehyde:NAD+ oxidoreductase, EC 1.2.1.3
   H2O + NAD + 3-Oxo-2-methylpropanoate ⇌ 2 H+ + NADH + Methylmalonate  (cytosol)
   Genes: CP001726_1_1834 or CP001726_1_2473

22. Imidazole acetaldehyde:NAD+ oxidoreductase, EC 1.2.1.3
   H2O + NAD + Imidazole acetaldehyde ⇌ 2 H+ + NADH + 4-Imidazoleacetate  (cytosol)
   Genes: CP001726_1_1834 or CP001726_1_2473

23. 4-Hydroxyphenylethanol:NAD+ oxidoreductase, EC 1.1.1.1
   NAD + Tyrosol ⇌ H+ + NADH + 4-Hydroxyphenylacetaldehyde  (cytosol)
   Genes: CP001726_1_2472

24. rxn03282, EC 1.1.1.1
   NAD + 5beta-Cholestane-3alpha,7alpha,26-triol ⇌ H+ + NADH + 3alpha,7alpha-Dihydroxy-5beta-cholestan-26-al  (cytosol)
   Genes: CP001726_1_2472

25. 3alpha,7alpha-Dihydroxy-5beta-cholestan-26-al:NAD+ oxidoreductase, EC 1.2.1.3
   H2O + NAD + 3alpha,7alpha-Dihydroxy-5beta-cholestan-26-al ⇌ 2 H+ + NADH + 3alpha,7alpha-Dihydroxy-5beta-cholestanate  (cytosol)
   Genes: CP001726_1_1834 or CP001726_1_2473

26. 3,4-Dihydroxyphenylethyleneglycol:NAD+ oxidoreductase, EC 1.1.1.1
   NAD + 3,4-Dihydroxyphenylethyleneglycol ⇌ H+ + NADH + 3,4-Dihydroxymandelaldehyde  (cytosol)
   Genes: CP001726_1_2472

27. 3,4-Dihydroxymandelaldehyde:NAD+ oxidoreductase, EC 1.2.1.3
   H2O + NAD + 3,4-Dihydroxymandelaldehyde ⇌ 2 H+ + NADH + Dihydroxymandelic acid  (cytosol)
   Genes: CP001726_1_1834 or CP001726_1_2473

28. 3-Methoxy-4-hydroxyphenylglycolaldehyde:NAD+ oxidoreductase, EC 1.2.1.3
   H2O + NAD + 3-Methoxy-4-hydroxyphenylglycolaldehyde ⇌ 2 H+ + NADH + Vanillylmandelic acid  (cytosol)
   Genes: CP001726_1_1834 or CP001726_1_2473

29. 5-Hydroxyindoleacetaldehyde:NAD+ oxidoreductase, EC 1.2.1.3
   H2O + NAD + 5-Hydroxyindoleacetaldehyde ⇌ 2 H+ + NADH + 5-Hydroxyindoleacetate  (cytosol)
   Genes: CP001726_1_1834 or CP001726_1_2473

30. N4-Acetylaminobutanal:NAD+ oxidoreductase, EC 1.2.1.3
   H2O + NAD + N4-Acetylaminobutanal ⇌ 2 H+ + NADH + 4-Acetamidobutanoate  (cytosol)
   Genes: CP001726_1_1834 or CP001726_1_2473

31. Chloroacetaldehyde:NAD+ oxidoreductase, EC 1.2.1.3
   H2O + NAD + 2-Chloroethanal ⇌ 2 H+ + NADH + Chloroacetic acid  (cytosol)
   Genes: CP001726_1_1834

32. 3-Methylbutanol:NAD(P) oxidoreductase, EC 1.1.1.1
   NAD + Isoamyl alcohol ⇌ H+ + NADH + 3-Methylbutanal  (cytosol)
   Genes: CP001726_1_2472

33. Aldehyde:NAD+ oxidoreductase, EC 1.2.1.3
   H2O + NAD + Perillaldehyde ⇌ 2 H+ + NADH + Perillic acid  (cytosol)
   Genes: CP001726_1_1834 or CP001726_1_2473

34. 1-hydroxymethylnaphthalene:NAD+ oxidoreductase, EC 1.1.1.1
   NAD + 1-Naphthalenemethanol ⇌ H+ + NADH + 1-Naphthaldehyde  (cytosol)
   Genes: CP001726_1_2472

35. (2-naphthyl)methanol:NAD+ oxidoreductase, EC 1.1.1.1
   NAD + (2-Naphthyl)methanol ⇌ H+ + NADH + 2-Naphthaldehyde  (cytosol)
   Genes: CP001726_1_2472

36. Trichloroethanol:NAD+ oxidoreductase, EC 1.1.1.1
   H+ + NADH + Chloral hydrate → H2O + NAD + Trichloroethanol  (cytosol)
   Genes: CP001726_1_2472

37. 1-octanal dehydrogenase (NAD+), EC 1.2.1.3
   H2O + NAD + octanal ⇌ 2 H+ + NADH + octanoate  (cytosol)
   Genes: CP001726_1_1834 or CP001726_1_2473

38. fatty aldehyde dehydrogenase, EC 1.2.1.3
   H2O + NAD + 1-Octanal ⇌ 2 H+ + NADH + octanoate  (cytosol)
   Genes: CP001726_1_1834 or CP001726_1_2473

39. alcophosphamide:NAD+ oxidoreductase, EC 1.1.1.1
   H+ + NADH + Aldophosphamide ⇌ NAD + Alcophosphamide  (cytosol)
   Genes: CP001726_1_2472

40. 2-phenyl-1,3-propanediol monocarbamate:NAD+ oxidoreductase, EC 1.1.1.1
   NAD + 2-Phenyl-1,3-propanediol monocarbamate ⇌ H+ + NADH + 3-Carbamoyl-2-phenylpropionaldehyde  (cytosol)
   Genes: CP001726_1_2472

41. 4-hydroxy-5-phenyltetrahydro-1,3-oxazin-2-one:NAD+ oxidoreductase, EC 1.1.1.1
   NAD + 4-Hydroxy-5-phenyltetrahydro-1,3-oxazin-2-one ⇌ H+ + NADH + 5-Phenyl-1,3-oxazinane-2,4-dione  (cytosol)
   Genes: CP001726_1_2472

42. trans-3-Chloro-2-propene-1-ol:NAD+ oxidoreductase, EC 1.1.1.1
   NAD + trans-3-Chloro-2-propene-1-ol ⇌ H+ + NADH + 3-Chloroallyl aldehyde  (cytosol)
   Genes: CP001726_1_2472

43. cis-3-Chloro-2-propene-1-ol:NAD+ oxidoreductase, EC 1.1.1.1
   NAD + cis-3-Chloro-2-propene-1-ol ⇌ H+ + NADH + cis-3-Chloroallyl aldehyde  (cytosol)
   Genes: CP001726_1_2472

44. 3-Butyn-1-al:NAD+ oxidoreductase, EC 1.2.1.3
   H2O + NAD + 3-Butyn-1-al ⇌ 2 H+ + NADH + 3-Butynoate  (cytosol)
   Genes: CP001726_1_1834 or CP001726_1_2473

Genes: CP001726_1_1697, CP001726_1_1704, CP001726_1_706, CP001726_1_1834, CP001726_1_2473, CP001726_1_2472, CP001726_1_1695